sve_target_model_sco (kaist-sbml/gem): Alanine, aspartate and glutamate metabolism
Organism: an organism or community that the file does not name
3 reactions and 3 genes.

reaction | equation | compartment | EC | gene rule | PMID
R00243: L-glutamate:NAD+ oxidoreductase (deaminating) | NAD+ + L-Glutamate + H2O <=> NADH + 2-Oxoglutarate + Ammonium + H+ | cytoplasm | - | SVEN_RS32010 | -
R00485: L-Asparagine amidohydrolase | Ammonium + L-Aspartate <=> H2O + L-Asparagine | cytoplasm | - | SVEN_RS08095 | -
R00483: L-aspartate:ammonia ligase (AMP-forming) | L-Asparagine + AMP + H+ + Diphosphate <=> L-Aspartate + Ammonium + ATP | cytoplasm | - | SVEN_RS00935 | -

Genes: SVEN_RS08095, SVEN_RS00935, SVEN_RS32010